One subsystem of S39_minglc_871_04-11-2021 (andreas-wagner-uzh/community-assembly-2022), a genome-scale metabolic model of an organism or community that the file does not name: 7 reactions.
The model file names no subsystems; reactions are grouped by the subsystem or pathway that their identifiers have in BiGG, VMH, KEGG or MetaCyc, so a group may be only a fragment of its pathway.

- NADP + 23dhmp ⇌ NADPH + H+ + (R)-3-Hydroxy-3-methyl-2-oxopentanoate in the cytosol. (R)-2,3-Dihydroxy-3-methylpentanoate:NADP+ oxidoreductase, no gene assigned.
- 2ahbut ⇌ (R)-3-Hydroxy-3-methyl-2-oxopentanoate in the cytosol. (S)-2-Aceto-2-hydroxybutanoate:NADP+ oxidoreductase (isomerizing), no gene assigned.
- NADH + NH3 + H+ + 3mop → H2O + NAD + L-Isoleucine in the cytosol. L-Isoleucine:NAD+ oxidoreductase(deaminating), no gene assigned.
- D-Citramalate → H2O + Citraconate in the cytosol. (R)-2-Methylmalate hydro-lyase, no gene assigned.
- H2O + Citraconate → D-erythro-3-Methylmalate in the cytosol. rxn02751, no gene assigned.
- alac-S ⇌ 2-Oxo-3-hydroxyisovalerate in the cytosol. (S)-2-Acetolactate methylmutase, no gene assigned.
- NADP + 23dhmb ⇌ NADPH + H+ + 2-Oxo-3-hydroxyisovalerate in the cytosol. (R)-2,3-Dihydroxy-3-methylbutanoate:NADP+ oxidoreductase, no gene assigned.

Subsystem: Valine, leucine and isoleucine biosynthesis